Squalene and cholesterol synthesis in Staphylococcus aureus M0844
Subsystem of AGORA2 Staphylococcus aureus M0844, a genome-scale metabolic model of Staphylococcus aureus M0844, version 2.01. It holds 5 reactions and 5 genes.

1. Hydroxymethylglutaryl CoA synthase, EC 2.3.3.10
   CoA + H+ + Hydroxymethylglutaryl-CoA <=> Acetoacetyl-CoA + Acetyl-CoA + H2O  (cytosol)
   Genes: U3M_RS06465

2. Mevalonate Kinase (ATP) Cytosol
   ATP + (R)-mevalonate => (R)-5-phosphonatomevalonate(3-) + ADP + H+  (cytosol)
   Genes: U3M_RS10080

3. Phosphomevalonate Kinase, Cytosol
   (R)-5-phosphonatomevalonate(3-) + ATP => (R)-5-Diphosphomevalonate + ADP  (cytosol)
   Genes: U3M_RS10090

4. Diphosphomevalonate Decarboxylase, Cytosol
   (R)-5-Diphosphomevalonate + ATP => ADP + CO2 + Isopentenyl diphosphate + phosphate  (cytosol)
   Genes: U3M_RS10085

5. Isopentenyl-Diphosphate D-Isomerase, EC 5.3.3.2
   Isopentenyl diphosphate <=> Dimethylallyl diphosphate  (cytosol)
   Genes: U3M_RS05490